Pathway: Biosynthesis of amino acids - Pseudomonas knackmussii
KEGG pathway pkc01230
Organism: Pseudomonas knackmussii (Prokaryotes > Bacteria > other Gammaproteobacteria > Pseudomonas)
Genes are placed on KEGG's reference pathway by orthology. The organism may not use every step.
Class: Pathway map

Valine/isoleucine biosynthesis, pyruvate => valine / 2-oxobutanoate => isoleucine (module M00019, complete in this genome):
1. Pyruvate => (S)-2-Acetolactate. (S)-2-Acetolactate + CO2 <=> 2 Pyruvate (R00226, EC 2.2.1.6). Catalysed by acetolactate synthase I/II/III large subunit: PKB_1015, PKB_1857, PKB_3998, ilvI (PKB_4927); acetolactate synthase I/III small subunit: ilvH (PKB_4926).
2. (S)-2-Acetolactate <=> 3-Hydroxy-3-methyl-2-oxobutanoic acid (R05071, EC 1.1.1.86). Catalysed by ketol-acid reductoisomerase: ilvC (PKB_4925).
3. 3-Hydroxy-3-methyl-2-oxobutanoic acid => (R)-2,3-Dihydroxy-3-methylbutanoate. (R)-2,3-Dihydroxy-3-methylbutanoate + NADP+ <=> 3-Hydroxy-3-methyl-2-oxobutanoic acid + NADPH + H+ (R04440, EC 1.1.1.86). Catalysed by ketol-acid reductoisomerase: ilvC.
* Alternative to steps 2-3: (S)-2-Acetolactate => (R)-2,3-Dihydroxy-3-methylbutanoate. (R)-2,3-Dihydroxy-3-methylbutanoate + NADP+ <=> (S)-2-Acetolactate + NADPH + H+ (R04439, EC 1.1.1.86). Catalysed by ketol-acid reductoisomerase: ilvC.
4. (R)-2,3-Dihydroxy-3-methylbutanoate => 3-Methyl-2-oxobutanoic acid. (R)-2,3-Dihydroxy-3-methylbutanoate <=> 3-Methyl-2-oxobutanoic acid + H2O (R04441, EC 4.2.1.9). Catalysed by dihydroxy-acid dehydratase: ilvD (PKB_5513).
5. 3-Methyl-2-oxobutanoic acid <=> L-Valine. L-Valine + 2-Oxoglutarate <=> 3-Methyl-2-oxobutanoic acid + L-Glutamate (R01214, EC 2.6.1.42). Catalysed by branched-chain amino acid aminotransferase: ilvE (PKB_5318).
6. New starting compound: 2-Oxobutanoate => (S)-2-Aceto-2-hydroxybutanoate. Pyruvate + 2-Oxobutanoate <=> (S)-2-Aceto-2-hydroxybutanoate + CO2 (R08648, EC 2.2.1.6). Catalysed by acetolactate synthase I/II/III large subunit: PKB_1015, PKB_1857, PKB_3998, ilvI; acetolactate synthase I/III small subunit: ilvH.
7. (S)-2-Aceto-2-hydroxybutanoate <=> (R)-3-Hydroxy-3-methyl-2-oxopentanoate (R05069, EC 1.1.1.86). Catalysed by ketol-acid reductoisomerase: ilvC.
8. (R)-3-Hydroxy-3-methyl-2-oxopentanoate => (R)-2,3-Dihydroxy-3-methylpentanoate. (R)-2,3-Dihydroxy-3-methylpentanoate + NADP+ <=> (R)-3-Hydroxy-3-methyl-2-oxopentanoate + NADPH + H+ (R05068, EC 1.1.1.86). Catalysed by ketol-acid reductoisomerase: ilvC.
9. (R)-2,3-Dihydroxy-3-methylpentanoate => (S)-3-Methyl-2-oxopentanoic acid. (R)-2,3-Dihydroxy-3-methylpentanoate <=> (S)-3-Methyl-2-oxopentanoic acid + H2O (R05070, EC 4.2.1.9). Catalysed by dihydroxy-acid dehydratase: ilvD.
10. (S)-3-Methyl-2-oxopentanoic acid <=> L-Isoleucine. L-Isoleucine + 2-Oxoglutarate <=> (S)-3-Methyl-2-oxopentanoic acid + L-Glutamate (R02199, EC 2.6.1.42). Catalysed by branched-chain amino acid aminotransferase: ilvE.

Lysine biosynthesis, succinyl-DAP pathway, aspartate => lysine (module M00016, complete in this genome):
1. L-Aspartate => 4-Phospho-L-aspartate. ATP + L-Aspartate <=> ADP + 4-Phospho-L-aspartate (R00480, EC 2.7.2.4). Catalysed by aspartate kinase: lysC (PKB_1602).
2. 4-Phospho-L-aspartate => L-Aspartate 4-semialdehyde. L-Aspartate 4-semialdehyde + Orthophosphate + NADP+ <=> 4-Phospho-L-aspartate + NADPH + H+ (R02291, EC 1.2.1.11). Catalysed by aspartate-semialdehyde dehydrogenase: asd (PKB_3872).
3. L-Aspartate 4-semialdehyde => (2S,4S)-4-Hydroxy-2,3,4,5-tetrahydrodipicolinate. L-Aspartate 4-semialdehyde + Pyruvate <=> (2S,4S)-4-Hydroxy-2,3,4,5-tetrahydrodipicolinate + H2O (R10147, EC 4.3.3.7). Catalysed by 4-hydroxy-tetrahydrodipicolinate synthase: PKB_1058, dapA (PKB_4177).
4. (2S,4S)-4-Hydroxy-2,3,4,5-tetrahydrodipicolinate => 2,3,4,5-Tetrahydrodipicolinate. 2,3,4,5-Tetrahydrodipicolinate + NAD+ + H2O <=> (2S,4S)-4-Hydroxy-2,3,4,5-tetrahydrodipicolinate + NADH + H+ (R04198, EC 1.17.1.8). Catalysed by 4-hydroxy-tetrahydrodipicolinate reductase: dapB (PKB_4984). Alternatively: 2,3,4,5-Tetrahydrodipicolinate + NADP+ + H2O <=> (2S,4S)-4-Hydroxy-2,3,4,5-tetrahydrodipicolinate + NADPH + H+ (R04199, EC 1.17.1.8). Catalysed by 4-hydroxy-tetrahydrodipicolinate reductase: dapB.
5. 2,3,4,5-Tetrahydrodipicolinate => N-Succinyl-2-L-amino-6-oxoheptanedioate. Succinyl-CoA + 2,3,4,5-Tetrahydrodipicolinate + H2O <=> CoA + N-Succinyl-2-L-amino-6-oxoheptanedioate (R04365, EC 2.3.1.117). Catalysed by 2,3,4,5-tetrahydropyridine-2,6-dicarboxylate N-succinyltransferase: dapD (PKB_1211).
6. N-Succinyl-2-L-amino-6-oxoheptanedioate => N-Succinyl-LL-2,6-diaminoheptanedioate. N-Succinyl-LL-2,6-diaminoheptanedioate + 2-Oxoglutarate <=> N-Succinyl-2-L-amino-6-oxoheptanedioate + L-Glutamate (R04475, EC 2.6.1.17). Catalysed by N-succinyldiaminopimelate aminotransferase: PKB_1215.
7. N-Succinyl-LL-2,6-diaminoheptanedioate => LL-2,6-Diaminoheptanedioate. N-Succinyl-LL-2,6-diaminoheptanedioate + H2O <=> Succinate + LL-2,6-Diaminoheptanedioate (R02734, EC 3.5.1.18). Catalysed by succinyl-diaminopimelate desuccinylase: dapE (PKB_1206).
8. LL-2,6-Diaminoheptanedioate <=> meso-2,6-Diaminoheptanedioate (R02735, EC 5.1.1.7). Catalysed by diaminopimelate epimerase: dapF1 (PKB_1786), dapF (PKB_5619).
9. meso-2,6-Diaminoheptanedioate => L-Lysine. meso-2,6-Diaminoheptanedioate <=> L-Lysine + CO2 (R00451, EC 4.1.1.20). Catalysed by diaminopimelate decarboxylase: lysA (PKB_5618).

Shikimate pathway, phosphoenolpyruvate + erythrose-4P => chorismate (module M00022, complete in this genome):
1. Phosphoenolpyruvate + D-Erythrose 4-phosphate => 2-Dehydro-3-deoxy-D-arabino-heptonate 7-phosphate. Phosphoenolpyruvate + D-Erythrose 4-phosphate + H2O <=> 2-Dehydro-3-deoxy-D-arabino-heptonate 7-phosphate + Orthophosphate (R01826, EC 2.5.1.54). Catalysed by 3-deoxy-7-phosphoheptulonate synthase: arof1 (PKB_0664), arof3 (PKB_1929), DHS1 (PKB_3655).
2. 2-Dehydro-3-deoxy-D-arabino-heptonate 7-phosphate => 3-Dehydroquinate. 2-Dehydro-3-deoxy-D-arabino-heptonate 7-phosphate <=> 3-Dehydroquinate + Orthophosphate (R03083, EC 4.2.3.4). Catalysed by 3-dehydroquinate synthase: aroB (PKB_5345).
3. 3-Dehydroquinate => 3-Dehydroshikimate. 3-Dehydroquinate <=> 3-Dehydroshikimate + H2O (R03084, EC 4.2.1.10). Catalysed by 3-dehydroquinate dehydratase II: aroQ2 (PKB_2853), aroQ1 (PKB_5165).
4. 3-Dehydroshikimate => Shikimate. Shikimate + NADP+ <=> 3-Dehydroshikimate + NADPH + H+ (R02413, EC 1.1.1.25). Catalysed by shikimate dehydrogenase: aroe1 (PKB_0025).
5. Shikimate => Shikimate 3-phosphate. ATP + Shikimate <=> ADP + Shikimate 3-phosphate (R02412, EC 2.7.1.71). Catalysed by shikimate kinase: aroK (PKB_5346).
6. Shikimate 3-phosphate => 5-O-(1-Carboxyvinyl)-3-phosphoshikimate. Phosphoenolpyruvate + Shikimate 3-phosphate <=> Orthophosphate + 5-O-(1-Carboxyvinyl)-3-phosphoshikimate (R03460, EC 2.5.1.19). Catalysed by cyclohexadieny/prephenate dehydrogenase / 3-phosphoshikimate 1-carboxyvinyltransferase: aroA (PKB_3903).
7. 5-O-(1-Carboxyvinyl)-3-phosphoshikimate => Chorismate. 5-O-(1-Carboxyvinyl)-3-phosphoshikimate <=> Chorismate + Orthophosphate (R01714, EC 4.2.3.5). Catalysed by chorismate synthase: aroC (PKB_1886).

Histidine biosynthesis, PRPP => histidine (module M00026, complete in this genome):
1. 5-Phospho-alpha-D-ribose 1-diphosphate => 1-(5-Phospho-D-ribosyl)-ATP. 1-(5-Phospho-D-ribosyl)-ATP + Diphosphate <=> ATP + 5-Phospho-alpha-D-ribose 1-diphosphate (R01071, EC 2.4.2.17). Catalysed by ATP phosphoribosyltransferase: hisG (PKB_4559); ATP phosphoribosyltransferase regulatory subunit: hisZ (PKB_5251).
2. 1-(5-Phospho-D-ribosyl)-ATP => Phosphoribosyl-AMP. 1-(5-Phospho-D-ribosyl)-ATP + H2O <=> Phosphoribosyl-AMP + Diphosphate (R04035, EC 3.6.1.31). Catalysed by phosphoribosyl-ATP pyrophosphohydrolase: hisE (PKB_0455).
3. Phosphoribosyl-AMP => 5-(5-Phospho-D-ribosylaminoformimino)-1-(5-phosphoribosyl)-imidazole-4-carboxamide. Phosphoribosyl-AMP + H2O <=> 5-(5-Phospho-D-ribosylaminoformimino)-1-(5-phosphoribosyl)-imidazole-4-carboxamide (R04037, EC 3.5.4.19). Catalysed by phosphoribosyl-AMP cyclohydrolase: hisI (PKB_0456).
4. 5-(5-Phospho-D-ribosylaminoformimino)-1-(5-phosphoribosyl)-imidazole-4-carboxamide <=> N-(5'-Phospho-D-1'-ribulosylformimino)-5-amino-1-(5''-phospho-D-ribosyl)-4-imidazolecarboxamide (R04640, EC 5.3.1.16). Catalysed by phosphoribosylformimino-5-aminoimidazole carboxamide ribotide isomerase: hisA (PKB_5429).
5. N-(5'-Phospho-D-1'-ribulosylformimino)-5-amino-1-(5''-phospho-D-ribosyl)-4-imidazolecarboxamide => D-erythro-1-(Imidazol-4-yl)glycerol 3-phosphate. N-(5'-Phospho-D-1'-ribulosylformimino)-5-amino-1-(5''-phospho-D-ribosyl)-4-imidazolecarboxamide + L-Glutamine <=> D-erythro-1-(Imidazol-4-yl)glycerol 3-phosphate + 1-(5'-Phosphoribosyl)-5-amino-4-imidazolecarboxamide + L-Glutamate (R04558, EC 4.3.2.10). Catalysed by imidazole glycerol-phosphate synthase subunit HisF: hisF1 (PKB_5428); imidazole glycerol-phosphate synthase subunit HisH: hisH1 (PKB_5431).
6. D-erythro-1-(Imidazol-4-yl)glycerol 3-phosphate => 3-(Imidazol-4-yl)-2-oxopropyl phosphate. D-erythro-1-(Imidazol-4-yl)glycerol 3-phosphate <=> 3-(Imidazol-4-yl)-2-oxopropyl phosphate + H2O (R03457, EC 4.2.1.19). Catalysed by imidazoleglycerol-phosphate dehydratase: hisB (PKB_5432).
7. 3-(Imidazol-4-yl)-2-oxopropyl phosphate => L-Histidinol phosphate. L-Histidinol phosphate + 2-Oxoglutarate <=> 3-(Imidazol-4-yl)-2-oxopropyl phosphate + L-Glutamate (R03243, EC 2.6.1.9). Catalysed by histidinol-phosphate aminotransferase: hisC2 (PKB_3904), hisC1 (PKB_4557).
8. L-Histidinol phosphate => L-Histidinol. Reaction R03013. No gene is listed for this step.
9. L-Histidinol => L-Histidinal. L-Histidinol + NAD+ <=> L-Histidinal + NADH + H+ (R03012, EC 1.1.1.23). Catalysed by histidinol dehydrogenase: hisD (PKB_4558).
10. L-Histidinal => L-Histidine. L-Histidinal + H2O + NAD+ <=> L-Histidine + NADH + H+ (R01163, EC 1.1.1.23). Catalysed by histidinol dehydrogenase: hisD.

Tryptophan biosynthesis, chorismate => tryptophan (module M00023, complete in this genome):
1. Chorismate => Anthranilate. Chorismate + Ammonia <=> Anthranilate + Pyruvate + H2O (R00985, EC 4.1.3.27). Catalysed by anthranilate synthase component I: trpE (PKB_0561); anthranilate synthase component II: trpG (PKB_0588). Alternatively: Chorismate + L-Glutamine <=> Anthranilate + Pyruvate + L-Glutamate (R00986, EC 4.1.3.27). Catalysed by anthranilate synthase component I: trpE; anthranilate synthase component II: trpG.
2. Anthranilate => N-(5-Phospho-D-ribosyl)anthranilate. N-(5-Phospho-D-ribosyl)anthranilate + Diphosphate <=> Anthranilate + 5-Phospho-alpha-D-ribose 1-diphosphate (R01073, EC 2.4.2.18). Catalysed by anthranilate phosphoribosyltransferase: trpD (PKB_0589).
3. N-(5-Phospho-D-ribosyl)anthranilate <=> 1-(2-Carboxyphenylamino)-1-deoxy-D-ribulose 5-phosphate (R03509, EC 5.3.1.24). Catalysed by phosphoribosylanthranilate isomerase: trpF (PKB_3866).
4. 1-(2-Carboxyphenylamino)-1-deoxy-D-ribulose 5-phosphate => Indoleglycerol phosphate. 1-(2-Carboxyphenylamino)-1-deoxy-D-ribulose 5-phosphate <=> Indoleglycerol phosphate + CO2 + H2O (R03508, EC 4.1.1.48). Catalysed by indole-3-glycerol phosphate synthase: trpC (PKB_0590).
5. Indoleglycerol phosphate => L-Tryptophan. L-Serine + Indoleglycerol phosphate <=> L-Tryptophan + D-Glyceraldehyde 3-phosphate + H2O (R02722, EC 4.2.1.20). Catalysed by tryptophan synthase alpha chain: trpA (PKB_0034); tryptophan synthase beta chain: trpB (PKB_0035).

Glycolysis, core module involving three-carbon compounds (module M00002, complete in this genome):
1. Glycerone phosphate <=> D-Glyceraldehyde 3-phosphate. D-Glyceraldehyde 3-phosphate <=> Glycerone phosphate (R01015, EC 5.3.1.1). Catalysed by triosephosphate isomerase (TIM): tpiA (PKB_4973).
2. D-Glyceraldehyde 3-phosphate <=> 3-Phospho-D-glyceroyl phosphate. D-Glyceraldehyde 3-phosphate + Orthophosphate + NAD+ <=> 3-Phospho-D-glyceroyl phosphate + NADH + H+ (R01061, EC 1.2.1.12). Catalysed by glyceraldehyde 3-phosphate dehydrogenase (phosphorylating): PKB_3772, gap (PKB_3932).
3. 3-Phospho-D-glyceroyl phosphate <=> 3-Phospho-D-glycerate. ATP + 3-Phospho-D-glycerate <=> ADP + 3-Phospho-D-glyceroyl phosphate (R01512, EC 2.7.2.3). Catalysed by phosphoglycerate kinase: pgk (PKB_5358).
4. 3-Phospho-D-glycerate <=> 2-Phospho-D-glycerate. 2-Phospho-D-glycerate <=> 3-Phospho-D-glycerate (R01518, EC 5.4.2.12). Catalysed by 2,3-bisphosphoglycerate-independent phosphoglycerate mutase: gpmI (PKB_5422).
5. 2-Phospho-D-glycerate <=> Phosphoenolpyruvate. 2-Phospho-D-glycerate <=> Phosphoenolpyruvate + H2O (R00658, EC 4.2.1.11). Catalysed by enolase 1/2/3: eno (PKB_1238).
6. Phosphoenolpyruvate => Pyruvate. ATP + Pyruvate <=> ADP + Phosphoenolpyruvate (R00200, EC 2.7.1.40). Catalysed by pyruvate kinase: pykA (PKB_0915), pyk (PKB_1788).

Threonine biosynthesis, aspartate => homoserine => threonine (module M00018, complete in this genome):
1. L-Aspartate => 4-Phospho-L-aspartate. Reaction R00480 (lysC), as in step 1 of module M00016.
2. 4-Phospho-L-aspartate => L-Aspartate 4-semialdehyde. Reaction R02291 (asd), as in step 2 of module M00016.
3. L-Aspartate 4-semialdehyde => L-Homoserine. L-Homoserine + NAD+ <=> L-Aspartate 4-semialdehyde + NADH + H+ (R01773, EC 1.1.1.3). Catalysed by homoserine dehydrogenase: hom (PKB_1096), PKB_2260. Alternatively: L-Homoserine + NADP+ <=> L-Aspartate 4-semialdehyde + NADPH + H+ (R01775, EC 1.1.1.3). Catalysed by homoserine dehydrogenase: hom, PKB_2260.
4. L-Homoserine => O-Phospho-L-homoserine. ATP + L-Homoserine <=> ADP + O-Phospho-L-homoserine (R01771, EC 2.7.1.39). Catalysed by phosphoserine / homoserine phosphotransferase: thrH (PKB_1939); homoserine kinase type II: thrB (PKB_0215).
5. O-Phospho-L-homoserine => L-Threonine. O-Phospho-L-homoserine + H2O <=> L-Threonine + Orthophosphate (R01466, EC 4.2.3.1). Catalysed by threonine synthase: thrc1 (PKB_1097), thrc3 (PKB_2258).

Pentose phosphate pathway, non-oxidative phase, fructose-6P => ribose-5P (module M00007, complete in this genome):
1. D-Fructose 6-phosphate + D-Glyceraldehyde 3-phosphate <=> D-Erythrose 4-phosphate + D-Xylulose 5-phosphate (R01067, EC 2.2.1.1). Catalysed by transketolase: tktA (PKB_5360).
2. D-Erythrose 4-phosphate + D-Fructose 6-phosphate <=> Sedoheptulose 7-phosphate + D-Glyceraldehyde 3-phosphate. Sedoheptulose 7-phosphate + D-Glyceraldehyde 3-phosphate <=> D-Erythrose 4-phosphate + D-Fructose 6-phosphate (R08575, EC 2.2.1.2). Catalysed by transaldolase: tal1 (PKB_3431), tal3 (PKB_5461).
3. Sedoheptulose 7-phosphate + D-Glyceraldehyde 3-phosphate <=> D-Ribose 5-phosphate + D-Xylulose 5-phosphate (R01641, EC 2.2.1.1). Catalysed by transketolase: tktA.
4. D-Xylulose 5-phosphate <=> D-Ribulose 5-phosphate. D-Ribulose 5-phosphate <=> D-Xylulose 5-phosphate (R01529, EC 5.1.3.1). Catalysed by ribulose-phosphate 3-epimerase: rpe (PKB_0559).
5. D-Ribulose 5-phosphate <=> D-Ribose 5-phosphate. D-Ribose 5-phosphate <=> D-Ribulose 5-phosphate (R01056, EC 5.3.1.6). Catalysed by ribose 5-phosphate isomerase A: rpiA (PKB_5562).

Serine biosynthesis, glycerate-3P => serine (module M00020, complete in this genome):
1. 3-Phospho-D-glycerate <=> 3-Phosphonooxypyruvate. 3-Phospho-D-glycerate + NAD+ <=> 3-Phosphonooxypyruvate + NADH + H+ (R01513, EC 1.1.1.95). Catalysed by D-3-phosphoglycerate dehydrogenase / 2-oxoglutarate reductase: serA (PKB_5577).
2. 3-Phosphonooxypyruvate <=> O-Phospho-L-serine. O-Phospho-L-serine + 2-Oxoglutarate <=> 3-Phosphonooxypyruvate + L-Glutamate (R04173, EC 2.6.1.52). Catalysed by phosphoserine aminotransferase: serC (PKB_3906).
3. O-Phospho-L-serine => L-Serine. O-Phospho-L-serine + H2O <=> L-Serine + Orthophosphate (R00582, EC 3.1.3.3). Catalysed by phosphoserine phosphatase: serB (PKB_5272); phosphoserine / homoserine phosphotransferase: thrH.

Phenylalanine biosynthesis, chorismate => phenylpyruvate => phenylalanine (module M00024, complete in this genome):
1. Chorismate <=> Prephenate (R01715, EC 5.4.99.5). Catalysed by chorismate mutase / prephenate dehydratase: pheA (PKB_3905).
2. Prephenate => Phenylpyruvate. Prephenate <=> Phenylpyruvate + H2O + CO2 (R01373, EC 4.2.1.51). Catalysed by chorismate mutase / prephenate dehydratase: pheA.
3. Phenylpyruvate => L-Phenylalanine. L-Phenylalanine + 2-Oxoglutarate <=> Phenylpyruvate + L-Glutamate (R00694, EC 2.6.1.1, 2.6.1.57, 2.6.1.9). Catalysed by aspartate aminotransferase: phhC (PKB_3954); histidinol-phosphate aminotransferase: hisC2, hisC1; aromatic-amino-acid transaminase: aspc3 (PKB_3892).

Tyrosine biosynthesis, chorismate => arogenate => tyrosine (module M00040, complete in this genome):
1. Chorismate => Prephenate. Reaction R01715 (pheA), as in step 1 of module M00024.
2. Prephenate => L-Arogenate. Oxaloacetate + L-Arogenate <=> L-Aspartate + Prephenate (R01731, EC 2.6.1.57). Catalysed by aromatic-amino-acid transaminase: aspc3.
3. L-Arogenate => L-Tyrosine. L-Arogenate + NAD+ <=> L-Tyrosine + CO2 + NADH + H+ (R00732, EC 1.3.1.43). Catalysed by cyclohexadieny/prephenate dehydrogenase / 3-phosphoshikimate 1-carboxyvinyltransferase: aroA.

Citrate cycle, first carbon oxidation, oxaloacetate => 2-oxoglutarate (module M00010, complete in this genome):
1. Oxaloacetate + Acetyl-CoA => Citrate. Citrate + CoA <=> Acetyl-CoA + H2O + Oxaloacetate (R00351, EC 2.3.3.1, 2.3.3.5). Catalysed by citrate synthase: gltA (PKB_2037); 2-methylcitrate synthase: prpC (PKB_4870).
2. Citrate => Isocitrate. Citrate <=> cis-Aconitate + H2O (R01325, EC 4.2.1.3). Catalysed by aconitate hydratase: acna1 (PKB_2162); aconitate hydratase 2 / 2-methylisocitrate dehydratase: acnB (PKB_1971). Then: Isocitrate <=> cis-Aconitate + H2O (R01900, EC 4.2.1.3). Catalysed by aconitate hydratase: acna1; aconitate hydratase 2 / 2-methylisocitrate dehydratase: acnB. Alternatively: Citrate <=> Isocitrate (R01324, EC 4.2.1.3). Catalysed by aconitate hydratase: acna1; aconitate hydratase 2 / 2-methylisocitrate dehydratase: acnB.
3. Isocitrate => 2-Oxoglutarate. Isocitrate + NADP+ <=> Oxalosuccinate + NADPH + H+ (R01899, EC 1.1.1.42). Catalysed by isocitrate dehydrogenase: icd1 (PKB_3382), icd3 (PKB_3383). Then: Oxalosuccinate <=> 2-Oxoglutarate + CO2 (R00268, EC 1.1.1.42). Catalysed by isocitrate dehydrogenase: icd1, icd3. Alternatively: Isocitrate + NADP+ <=> 2-Oxoglutarate + CO2 + NADPH + H+ (R00267, EC 1.1.1.42). Catalysed by isocitrate dehydrogenase: icd1, icd3.

Proline biosynthesis, glutamate => proline (module M00015, complete in this genome):
1. L-Glutamate => L-Glutamyl 5-phosphate. ATP + L-Glutamate <=> ADP + L-Glutamyl 5-phosphate (R00239, EC 2.7.2.11). Catalysed by glutamate 5-kinase: proB (PKB_4805).
2. L-Glutamyl 5-phosphate => L-Glutamate 5-semialdehyde. L-Glutamate 5-semialdehyde + Orthophosphate + NADP+ <=> L-Glutamyl 5-phosphate + NADPH + H+ (R03313, EC 1.2.1.41). Catalysed by glutamate-5-semialdehyde dehydrogenase: proA (PKB_0708).
3. L-Glutamate 5-semialdehyde => (S)-1-Pyrroline-5-carboxylate. L-Glutamate 5-semialdehyde <=> (S)-1-Pyrroline-5-carboxylate + H2O (R03314). Non-enzymatic.
4. (S)-1-Pyrroline-5-carboxylate => L-Proline. L-Proline + NADP+ <=> (S)-1-Pyrroline-5-carboxylate + NADPH + H+ (R01251, EC 1.5.1.2). Catalysed by pyrroline-5-carboxylate reductase: proC (PKB_0413).

Arginine biosynthesis, ornithine => arginine (module M00844, complete in this genome):
1. Carbamoyl phosphate + L-Ornithine => L-Citrulline. Carbamoyl phosphate + L-Ornithine <=> Orthophosphate + L-Citrulline (R01398, EC 2.1.3.3). Catalysed by ornithine carbamoyltransferase: argF (PKB_1434), arcB (PKB_5508).
2. L-Citrulline + L-Aspartate => N-(L-Arginino)succinate. ATP + L-Citrulline + L-Aspartate <=> AMP + Diphosphate + N-(L-Arginino)succinate (R01954, EC 6.3.4.5). Catalysed by argininosuccinate synthase: argG (PKB_1445).
3. N-(L-Arginino)succinate => L-Arginine + Fumarate. N-(L-Arginino)succinate <=> Fumarate + L-Arginine (R01086, EC 4.3.2.1). Catalysed by argininosuccinate lyase: argH (PKB_0302).

Cysteine biosynthesis, serine => cysteine (module M00021, complete in this genome):
1. L-Serine => O-Acetyl-L-serine. L-Serine + Acetyl-CoA <=> O-Acetyl-L-serine + CoA (R00586, EC 2.3.1.30). Catalysed by serine O-acetyltransferase: cysE (PKB_1036).
2. O-Acetyl-L-serine + Hydrogen sulfide => L-Cysteine. O-Acetyl-L-serine + Hydrogen sulfide <=> L-Cysteine + Acetate (R00897, EC 2.5.1.47). Catalysed by cysteine synthase: PKB_1491, cysK (PKB_4034).

Cysteine biosynthesis, homocysteine + serine => cysteine (module M00338, complete in this genome):
1. L-Serine + L-Homocysteine => L-Cystathionine. L-Serine + L-Homocysteine <=> L-Cystathionine + H2O (R01290, EC 4.2.1.22). Catalysed by cystathionine beta-synthase: PKB_0418.
2. L-Cystathionine => L-Cysteine. L-Cystathionine + H2O <=> L-Cysteine + Ammonia + 2-Oxobutanoate (R01001, EC 4.4.1.1). Catalysed by cystathionine gamma-lyase: metC (PKB_0419).

Methionine biosynthesis, aspartate => homoserine => methionine (module M00017, partly present):
1. L-Aspartate => 4-Phospho-L-aspartate. Reaction R00480 (lysC), as in step 1 of module M00016.
2. 4-Phospho-L-aspartate => L-Aspartate 4-semialdehyde. Reaction R02291 (asd), as in step 2 of module M00016.
3. L-Aspartate 4-semialdehyde => L-Homoserine. Reaction R01773 (hom, PKB_2260), as in step 3 of module M00018. Alternatively: Reaction R01775 (hom, PKB_2260), as in step 3 of module M00018.
4. L-Homoserine => O-Succinyl-L-homoserine. Succinyl-CoA + L-Homoserine <=> CoA + O-Succinyl-L-homoserine (R01777, EC 2.3.1.46). Catalysed by homoserine O-acetyltransferase/O-succinyltransferase: metX (PKB_0409).
5. O-Succinyl-L-homoserine => L-Cystathionine. O-Succinyl-L-homoserine + L-Cysteine <=> L-Cystathionine + Succinate (R03260, EC 2.5.1.48). Catalysed by cystathionine gamma-synthase: PKB_2255.
6. From the product of step 3: L-Homoserine => O-Phospho-L-homoserine. Reaction R01771 (thrH, thrB), as in step 4 of module M00018.
7. O-Phospho-L-homoserine => L-Cystathionine. Reaction R13363. No gene is listed for this step.
8. L-Cystathionine => L-Homocysteine. Reaction R01286. No gene is listed for this step.
9. L-Homocysteine => L-Methionine. 5-Methyltetrahydrofolate + L-Homocysteine <=> Tetrahydrofolate + L-Methionine (R00946, EC 2.1.1.13). Catalysed by 5-methyltetrahydrofolate--homocysteine methyltransferase: metH (PKB_3458). Alternatively: 5-Methyltetrahydropteroyltri-L-glutamate + L-Homocysteine <=> Tetrahydropteroyltri-L-glutamate + L-Methionine (R04405, EC 2.1.1.14). Catalysed by 5-methyltetrahydropteroyltriglutamate--homocysteine methyltransferase: metE (PKB_3454).

Arginine biosynthesis, glutamate => acetylcitrulline => arginine (module M00845, partly present):
1. L-Glutamate => N-Acetyl-L-glutamate. Acetyl-CoA + L-Glutamate <=> CoA + N-Acetyl-L-glutamate (R00259, EC 2.3.1.1). Catalysed by glutamate N-acetyltransferase / amino-acid N-acetyltransferase: argJ (PKB_4511); amino-acid N-acetyltransferase: argA (PKB_5546); N-acetylglutamate synthase: PKB_4750.
2. N-Acetyl-L-glutamate => N-Acetyl-L-glutamate 5-phosphate. ATP + N-Acetyl-L-glutamate <=> ADP + N-Acetyl-L-glutamate 5-phosphate (R02649, EC 2.7.2.8). Catalysed by acetylglutamate kinase: argB (PKB_5659).
3. N-Acetyl-L-glutamate 5-phosphate => N-Acetyl-L-glutamate 5-semialdehyde. N-Acetyl-L-glutamate 5-semialdehyde + Orthophosphate + NADP+ <=> N-Acetyl-L-glutamate 5-phosphate + NADPH + H+ (R03443, EC 1.2.1.38). Catalysed by N-acetyl-gamma-glutamyl-phosphate reductase: argC (PKB_4768).
4. N-Acetyl-L-glutamate 5-semialdehyde => N-Acetylornithine. Reaction R02283. No gene is listed for this step.
5. N-Acetylornithine + Carbamoyl phosphate => N-Acetyl-L-citrulline. Reaction R07245. No gene is listed for this step.
6. N-Acetyl-L-citrulline => L-Citrulline. N-Acetyl-L-citrulline + H2O <=> Acetate + L-Citrulline (R09107, EC 3.5.1.16). Catalysed by acetylornithine deacetylase: argE (PKB_5547), PKB_5756.
7. L-Citrulline + L-Aspartate => N-(L-Arginino)succinate. Reaction R01954 (argG), as in step 2 of module M00844.
8. N-(L-Arginino)succinate => L-Arginine + Fumarate. Reaction R01086 (argH), as in step 3 of module M00844.

Ornithine biosynthesis, glutamate => ornithine (module M00028, partly present):
1. L-Glutamate => N-Acetyl-L-glutamate. Reaction R00259 (argJ, argA, PKB_4750), as in step 1 of module M00845.
2. N-Acetyl-L-glutamate => N-Acetyl-L-glutamate 5-phosphate. Reaction R02649 (argB), as in step 2 of module M00845.
3. N-Acetyl-L-glutamate 5-phosphate => N-Acetyl-L-glutamate 5-semialdehyde. Reaction R03443 (argC), as in step 3 of module M00845.
4. N-Acetyl-L-glutamate 5-semialdehyde => N-Acetylornithine. Reaction R02283. No gene is listed for this step.
5. N-Acetylornithine => L-Ornithine. N-Acetylornithine + H2O <=> Acetate + L-Ornithine (R00669, EC 3.5.1.16). Catalysed by acetylornithine deacetylase: argE, PKB_5756. Alternatively: N-Acetylornithine + L-Glutamate <=> L-Ornithine + N-Acetyl-L-glutamate (R02282, EC 2.3.1.35). Catalysed by glutamate N-acetyltransferase / amino-acid N-acetyltransferase: argJ.

Tyrosine biosynthesis, chorismate => HPP => tyrosine (module M00025, partly present):
1. Chorismate => Prephenate. Reaction R01715 (pheA), as in step 1 of module M00024.
2. Prephenate => 3-(4-Hydroxyphenyl)pyruvate. Prephenate + NAD+ <=> 3-(4-Hydroxyphenyl)pyruvate + CO2 + NADH + H+ (R01728, EC 1.3.1.12). Catalysed by cyclohexadieny/prephenate dehydrogenase / 3-phosphoshikimate 1-carboxyvinyltransferase: aroA.
3. 3-(4-Hydroxyphenyl)pyruvate => L-Tyrosine. L-Tyrosine + 2-Oxoglutarate <=> 3-(4-Hydroxyphenyl)pyruvate + L-Glutamate (R00734, EC 2.6.1.1, 2.6.1.57, 2.6.1.9). Catalysed by aspartate aminotransferase: phhC; histidinol-phosphate aminotransferase: hisC2, hisC1; aromatic-amino-acid transaminase: aspc3.

Isoleucine biosynthesis, pyruvate => 2-oxobutanoate (module M00535, partly present):
1. Pyruvate => (R)-2-Methylmalate. Reaction R07399. No gene is listed for this step.
2. (R)-2-Methylmalate => 2-Methylmaleate. (R)-2-Methylmalate <=> 2-Methylmaleate + H2O (R03896, EC 4.2.1.35). Catalysed by 3-isopropylmalate/(R)-2-methylmalate dehydratase large subunit: leuC (PKB_3876); 3-isopropylmalate/(R)-2-methylmalate dehydratase small subunit: leuD (PKB_3875).
3. 2-Methylmaleate => D-erythro-3-Methylmalate. 2-Methylmaleate + H2O <=> D-erythro-3-Methylmalate (R03898, EC 4.2.1.35). Catalysed by 3-isopropylmalate/(R)-2-methylmalate dehydratase large subunit: leuC; 3-isopropylmalate/(R)-2-methylmalate dehydratase small subunit: leuD.
4. D-erythro-3-Methylmalate => 2-Oxobutanoate. 2-Oxobutanoate + CO2 + NADH + H+ <=> D-erythro-3-Methylmalate + NAD+ (R00994, EC 1.1.1.85). Catalysed by 3-isopropylmalate dehydrogenase: leub1 (PKB_3873).

Further reactions:
* L-Threonine => 2-Oxobutanoate. L-Threonine <=> 2-Oxobutanoate + Ammonia (R00996, EC 4.3.1.19). Catalysed by threonine dehydratase: ilva1 (PKB_2651), PKB_3982, ilva3 (PKB_5561); L-serine/L-threonine ammonia-lyase: Sdsl (PKB_3289).
* L-Methionine => S-Adenosyl-L-methionine. Orthophosphate + Diphosphate + S-Adenosyl-L-methionine <=> ATP + L-Methionine + H2O (R00177, EC 2.5.1.6). Catalysed by S-adenosylmethionine synthetase: metK (PKB_5362).
* Homoisocitrate => 2-Oxoadipate. Homoisocitrate + NAD+ <=> 2-Oxoadipate + CO2 + NADH + H+ (R01934, EC 1.1.1.87). Catalysed by homoisocitrate dehydrogenase: leub3 (PKB_4900).
* D-Fructose 1,6-bisphosphate <=> D-Glyceraldehyde 3-phosphate. D-Fructose 1,6-bisphosphate <=> Glycerone phosphate + D-Glyceraldehyde 3-phosphate (R01068, EC 4.1.2.13). Catalysed by fructose-bisphosphate aldolase, class II: fba (PKB_5356).
* L-Arogenate => L-Phenylalanine. L-Arogenate <=> L-Phenylalanine + H2O + CO2 (R00691, EC 4.2.1.51). Catalysed by chorismate mutase / prephenate dehydratase: pheA.
* D-Ribose 5-phosphate => 5-Phospho-alpha-D-ribose 1-diphosphate. ATP + D-Ribose 5-phosphate <=> AMP + 5-Phospho-alpha-D-ribose 1-diphosphate (R01049, EC 2.7.6.1). Catalysed by ribose-phosphate pyrophosphokinase: prs (PKB_0855).
* Pyruvate => Oxaloacetate. ATP + Pyruvate + HCO3- <=> ADP + Orthophosphate + Oxaloacetate (R00344, EC 6.4.1.1). Catalysed by pyruvate carboxylase subunit A: cfiB (PKB_0169); pyruvate carboxylase subunit B: pycB (PKB_0170).
* 3-Methyl-2-oxobutanoic acid => alpha-Isopropylmalate. alpha-Isopropylmalate + CoA <=> Acetyl-CoA + 3-Methyl-2-oxobutanoic acid + H2O (R01213, EC 2.3.3.13). Catalysed by 2-isopropylmalate synthase: leuA (PKB_1060).
* alpha-Isopropylmalate => (2R,3S)-3-Isopropylmalate. (2R,3S)-3-Isopropylmalate <=> alpha-Isopropylmalate (R10170, EC 4.2.1.33). Catalysed by 3-isopropylmalate/(R)-2-methylmalate dehydratase large subunit: leuC; 3-isopropylmalate/(R)-2-methylmalate dehydratase small subunit: leuD.
* (2R,3S)-3-Isopropylmalate => 4-Methyl-2-oxopentanoate. (2R,3S)-3-Isopropylmalate + NAD+ <=> 4-Methyl-2-oxopentanoate + CO2 + NADH + H+ (R10052, EC 1.1.1.85). Catalysed by 3-isopropylmalate dehydrogenase: leub1.
* L-Aspartate <=> Oxaloacetate. L-Aspartate + 2-Oxoglutarate <=> Oxaloacetate + L-Glutamate (R00355, EC 2.6.1.1). Catalysed by aspartate aminotransferase: phhC.
* L-Aspartate => L-Asparagine. ATP + L-Aspartate + L-Glutamine + H2O <=> AMP + Diphosphate + L-Asparagine + L-Glutamate (R00578, EC 6.3.5.4). Catalysed by asparagine synthase (glutamine-hydrolysing): asnB (PKB_4103).
* L-Glutamate => L-Glutamine. ATP + L-Glutamate + Ammonia <=> ADP + Orthophosphate + L-Glutamine (R00253, EC 6.3.1.2). Catalysed by glutamine synthetase: PKB_0131, PKB_0142, PKB_0520, PKB_1628, PKB_2193, PKB_2320, glnA (PKB_5411), spuB (PKB_5594), puuA (PKB_5596).
* L-Glutamine => L-Glutamate. 2 L-Glutamate + NADP+ <=> L-Glutamine + 2-Oxoglutarate + NADPH + H+ (R00114, EC 1.4.1.13). Catalysed by glutamate synthase (NADPH) large chain: gltB (PKB_5343); glutamate synthase (NADPH) small chain: gltD (PKB_5342).
* L-Threonine <=> Glycine. L-Threonine <=> Glycine + Acetaldehyde (R00751, EC 4.1.2.48). Catalysed by threonine aldolase: ltae1 (PKB_0201), ltae3 (PKB_1600).
* Glycine <=> L-Serine. 5,10-Methylenetetrahydrofolate + Glycine + H2O <=> Tetrahydrofolate + L-Serine (R00945, EC 2.1.2.1). Catalysed by glycine hydroxymethyltransferase: glyA1 (PKB_0188), glyA1 (PKB_2331), glyA2 (PKB_4823).
* L-Serine => Pyruvate. L-Serine <=> Pyruvate + Ammonia (R00220, EC 4.3.1.17, 4.3.1.19). Catalysed by L-serine dehydratase: sdaa1 (PKB_0106), sdaa3 (PKB_0199), sdaa5 (PKB_2330), sdaa7 (PKB_3496); threonine dehydratase: ilva1, PKB_3982, ilva3; L-serine/L-threonine ammonia-lyase: Sdsl.
* 2-Oxoglutarate <=> L-Glutamate. L-Alanine + 2-Oxoglutarate <=> Pyruvate + L-Glutamate (R00258, EC 2.6.1.2). Catalysed by alanine-synthesizing transaminase: alaA (PKB_3644).
* (S)-1-Pyrroline-5-carboxylate => L-Proline. L-Proline + NAD+ <=> (S)-1-Pyrroline-5-carboxylate + NADH + H+ (R01248, EC 1.5.1.2). Catalysed by pyrroline-5-carboxylate reductase: proC.
* O-Phospho-L-serine => L-Cysteine. O-Phospho-L-serine + Hydrogen sulfide <=> L-Cysteine + Orthophosphate (R07274, EC 2.5.1.47). Catalysed by cysteine synthase: PKB_1491, cysK.
* L-Phenylalanine => L-Tyrosine. Tetrahydrobiopterin + L-Phenylalanine + Oxygen <=> Dihydrobiopterin + L-Tyrosine + H2O (R01795, EC 1.14.16.1). Catalysed by phenylalanine-4-hydroxylase: phhA (PKB_3952).
* O-Acetyl-L-serine => S-Sulfo-L-cysteine. O-Acetyl-L-serine + Thiosulfate <=> S-Sulfo-L-cysteine + Acetate (R03132, EC 2.5.1.144). Catalysed by S-sulfo-L-cysteine synthase (O-acetyl-L-serine-dependent): cysM (PKB_1356).
* L-Histidinol => L-Histidine. L-Histidinol + 2 NAD+ + H2O <=> L-Histidine + 2 NADH + 2 H+ (R01158, EC 1.1.1.23). Catalysed by histidinol dehydrogenase: hisD.
* L-Leucine <=> 4-Methyl-2-oxopentanoate. L-Leucine + 2-Oxoglutarate <=> 4-Methyl-2-oxopentanoate + L-Glutamate (R01090, EC 2.6.1.42). Catalysed by branched-chain amino acid aminotransferase: ilvE.

Modules complete in this genome:
* Valine/isoleucine biosynthesis, pyruvate => valine / 2-oxobutanoate => isoleucine (M00019)
* Serine biosynthesis, glycerate-3P => serine (M00020)
* Cysteine biosynthesis, serine => cysteine (M00021)
* Shikimate pathway, phosphoenolpyruvate + erythrose-4P => chorismate (M00022)
* Tryptophan biosynthesis, chorismate => tryptophan (M00023)
* Phenylalanine biosynthesis, chorismate => phenylpyruvate => phenylalanine (M00024)
* Histidine biosynthesis, PRPP => histidine (M00026)
* Tyrosine biosynthesis, chorismate => arogenate => tyrosine (M00040)
* Cysteine biosynthesis, homocysteine + serine => cysteine (M00338)
* Citrate cycle, first carbon oxidation, oxaloacetate => 2-oxoglutarate (M00010)
* Glycolysis, core module involving three-carbon compounds (M00002)
* PRPP biosynthesis, ribose-5P => PRPP (M00005)
* Pentose phosphate pathway, non-oxidative phase, fructose-6P => ribose-5P (M00007)
* Proline biosynthesis, glutamate => proline (M00015)
* Lysine biosynthesis, succinyl-DAP pathway, aspartate => lysine (M00016)
* Threonine biosynthesis, aspartate => homoserine => threonine (M00018)
* Isoleucine biosynthesis, threonine => 2-oxobutanoate => isoleucine (M00570)
* Leucine biosynthesis, 2-oxoisovalerate => 2-oxoisocaproate (M00432)
* Arginine biosynthesis, ornithine => arginine (M00844)
